Pyruvate metabolism in Rhodotorula toruloides NP11
Subsystem of Rhodosporidium toruloides-GEM_v1.3.0 (SysBioChalmers/MESBcourse), a genome-scale metabolic model of Rhodotorula toruloides NP11. It holds 89 reactions and 44 genes.
The model file names no subsystems; reactions are grouped by the subsystem or pathway that their identifiers have in BiGG, VMH, KEGG or MetaCyc, so a group may be only a fragment of its pathway.

1. acetyl-CoA synthetase nuclear (r_0114), EC 6.2.1.1
   acetate + ATP + coenzyme A → acetyl-CoA + AMP + diphosphate  (nucleus)
   Genes: RHTO_08027
   Rhea 23176; KEGG R00235; MetaNetX MNXR95413
   Note: Included by getModelFromHomology

2. homocitrate synthase (r_0543), EC 2.3.3.14
   2-oxoglutarate + acetyl-CoA + H2O → coenzyme A + H+ + homocitrate  (nucleus)
   Genes: RHTO_06979
   Rhea 12929; KEGG R00271; MetaNetX MNXR106445;MNXR141692
   Note: Included by getModelFromHomology

3. aldehyde dehydrogenase (acetylaldehyde, NAD) (r_0174_EXP_1), EC 1.2.1.5
   acetaldehyde + H2O + NAD → acetate + 2 H+ + NADH  (mitochondrion)
   Genes: RHTO_02062
   Rhea 25294; KEGG R00710; MetaNetX MNXR95749
   Note: Included by getModelFromHomology

4. acetyl-CoA synthetase (r_0113), EC 6.2.1.1
   acetate + ATP + coenzyme A → acetyl-CoA + AMP + diphosphate  (mitochondrion)
   Genes: RHTO_08027
   Rhea 23176; KEGG R00235; MetaNetX MNXR95413
   Note: Included by getModelFromHomology

5. 2-isopropylmalate synthase (r_0025), EC 2.3.3.13
   3-methyl-2-oxobutanoate + acetyl-CoA + H2O → 2-isopropylmalate + coenzyme A + H+  (mitochondrion)
   Genes: RHTO_03109
   Rhea 21524; KEGG R01213; MetaNetX MNXR100879;MNXR132738
   Note: Included by getModelFromHomology

6. acetyl-CoA C-acetyltransferase (r_0104), EC 2.3.1.9
   2 acetyl-CoA → acetoacetyl-CoA + coenzyme A  (mitochondrion)
   Genes: RHTO_02048
   Rhea 21036; KEGG R00238; MetaNetX MNXR95194
   Note: Included by getModelFromHomology

7. acetyl-Coa carboxylase (r_0108), EC 6.3.4.14, 6.4.1.2
   acetyl-CoA + ATP + bicarbonate → ADP + H+ + malonyl-CoA + phosphate  (mitochondrion)
   Genes: RHTO_02004
   Rhea 11308; KEGG R00742; MetaNetX MNXR95219
   Note: Included by getModelFromHomology

8. acetyl-CoA hydrolase (r_0111), EC 3.1.2.1
   acetyl-CoA + H2O → acetate + coenzyme A + H+  (mitochondrion)
   Genes: RHTO_07106
   Rhea 20289; KEGG R00227; MetaNetX MNXR95363
   Note: Included by getModelFromHomology

9. succinyl-CoA:acetate CoA transferase (r_4039), EC 3.1.2.1
   acetate + succinyl-CoA → acetyl-CoA + succinate  (mitochondrion)
   Genes: RHTO_07106
   Rhea 35711; KEGG R10343; MetaNetX MNXR104636
   Note: Included by getModelFromHomology

10. homocitrate synthase (r_1838), EC 2.3.3.14
   2-oxoglutarate + acetyl-CoA + H2O → coenzyme A + H+ + homocitrate  (mitochondrion)
   Genes: RHTO_06979
   Rhea 12929; KEGG R00271; MetaNetX MNXR106445;MNXR141692
   Note: Included by getModelFromHomology

11. succinyl-CoA:acetate CoA transferase (reversible) (r_4039_REV), EC 3.1.2.1
   acetyl-CoA + succinate → acetate + succinyl-CoA  (mitochondrion)
   Genes: RHTO_07106
   Rhea 35711; KEGG R10343; MetaNetX MNXR104636
   Note: Included by getModelFromHomology

12. aldehyde dehydrogenase (acetylaldehyde, NAD) (r_0174_EXP_2), EC 1.2.1.5
   acetaldehyde + H2O + NAD → acetate + 2 H+ + NADH  (mitochondrion)
   Genes: RHTO_04310
   Rhea 25294; KEGG R00710; MetaNetX MNXR95749
   Note: Included by getModelFromHomology

13. aldehyde dehydrogenase (acetylaldehyde, NAD) (r_0174_EXP_3), EC 1.2.1.5
   acetaldehyde + H2O + NAD → acetate + 2 H+ + NADH  (mitochondrion)
   Genes: RHTO_04425
   Rhea 25294; KEGG R00710; MetaNetX MNXR95749
   Note: Included by getModelFromHomology

14. aldehyde dehydrogenase (acetylaldehyde, NAD) (r_0174_EXP_4), EC 1.2.1.5
   acetaldehyde + H2O + NAD → acetate + 2 H+ + NADH  (mitochondrion)
   Genes: RHTO_05838
   Rhea 25294; KEGG R00710; MetaNetX MNXR95749
   Note: Included by getModelFromHomology

15. aldehyde dehydrogenase (acetylaldehyde, NADP) (r_0175_EXP_1), EC 1.2.1.5
   acetaldehyde + H2O + NADP(+) → acetate + 2 H+ + NADPH  (mitochondrion)
   Genes: RHTO_02062
   Rhea 25298; KEGG R00711; MetaNetX MNXR95750
   Note: Included by getModelFromHomology

16. aldehyde dehydrogenase (acetylaldehyde, NADP) (r_0175_EXP_2), EC 1.2.1.5
   acetaldehyde + H2O + NADP(+) → acetate + 2 H+ + NADPH  (mitochondrion)
   Genes: RHTO_04310
   Rhea 25298; KEGG R00711; MetaNetX MNXR95750
   Note: Included by getModelFromHomology

17. aldehyde dehydrogenase (acetylaldehyde, NADP) (r_0175_EXP_3), EC 1.2.1.5
   acetaldehyde + H2O + NADP(+) → acetate + 2 H+ + NADPH  (mitochondrion)
   Genes: RHTO_04425
   Rhea 25298; KEGG R00711; MetaNetX MNXR95750
   Note: Included by getModelFromHomology

18. aldehyde dehydrogenase (acetylaldehyde, NADP) (r_0175_EXP_4), EC 1.2.1.5
   acetaldehyde + H2O + NADP(+) → acetate + 2 H+ + NADPH  (mitochondrion)
   Genes: RHTO_05838
   Rhea 25298; KEGG R00711; MetaNetX MNXR95750
   Note: Included by getModelFromHomology

19. aldehyde dehydrogenase (indole-3-acetaldehyde, NAD) (r_0176_EXP_1), EC 1.2.1.5
   H2O + indol-3-ylacetaldehyde + NAD → 2 H+ + indole-3-acetate + NADH  (mitochondrion)
   Genes: RHTO_02062
   Rhea 30867; KEGG R02678; MetaNetX MNXR95744
   Note: Included by getModelFromHomology

20. aldehyde dehydrogenase (indole-3-acetaldehyde, NAD) (r_0176_EXP_2), EC 1.2.1.5
   H2O + indol-3-ylacetaldehyde + NAD → 2 H+ + indole-3-acetate + NADH  (mitochondrion)
   Genes: RHTO_04310
   Rhea 30867; KEGG R02678; MetaNetX MNXR95744
   Note: Included by getModelFromHomology

21. aldehyde dehydrogenase (indole-3-acetaldehyde, NAD) (r_0176_EXP_3), EC 1.2.1.5
   H2O + indol-3-ylacetaldehyde + NAD → 2 H+ + indole-3-acetate + NADH  (mitochondrion)
   Genes: RHTO_04425
   Rhea 30867; KEGG R02678; MetaNetX MNXR95744
   Note: Included by getModelFromHomology

22. aldehyde dehydrogenase (indole-3-acetaldehyde, NAD) (r_0176_EXP_4), EC 1.2.1.5
   H2O + indol-3-ylacetaldehyde + NAD → 2 H+ + indole-3-acetate + NADH  (mitochondrion)
   Genes: RHTO_05838
   Rhea 30867; KEGG R02678; MetaNetX MNXR95744
   Note: Included by getModelFromHomology

23. aldehyde dehydrogenase (indole-3-acetaldehyde, NADP) (r_0178_EXP_1), EC 1.2.1.5
   H2O + indol-3-ylacetaldehyde + NADP(+) → 2 H+ + indole-3-acetate + NADPH  (mitochondrion)
   Genes: RHTO_02062
   MetaNetX MNXR95746
   Note: Included by getModelFromHomology

24. aldehyde dehydrogenase (indole-3-acetaldehyde, NADP) (r_0178_EXP_2), EC 1.2.1.5
   H2O + indol-3-ylacetaldehyde + NADP(+) → 2 H+ + indole-3-acetate + NADPH  (mitochondrion)
   Genes: RHTO_04310
   MetaNetX MNXR95746
   Note: Included by getModelFromHomology

25. aldehyde dehydrogenase (indole-3-acetaldehyde, NADP) (r_0178_EXP_3), EC 1.2.1.5
   H2O + indol-3-ylacetaldehyde + NADP(+) → 2 H+ + indole-3-acetate + NADPH  (mitochondrion)
   Genes: RHTO_04425
   MetaNetX MNXR95746
   Note: Included by getModelFromHomology

26. aldehyde dehydrogenase (indole-3-acetaldehyde, NADP) (r_0178_EXP_4), EC 1.2.1.5
   H2O + indol-3-ylacetaldehyde + NADP(+) → 2 H+ + indole-3-acetate + NADPH  (mitochondrion)
   Genes: RHTO_05838
   MetaNetX MNXR95746
   Note: Included by getModelFromHomology

27. Aminobutyraldehyde dehydrogenase (r_0201_EXP_1), EC 1.2.1.5
   4-aminobutanal + H2O + NAD → gamma-aminobutyrate + 2 H+ + NADH  (mitochondrion)
   Genes: RHTO_02062
   Rhea 19105; KEGG R02549; MetaNetX MNXR95191
   Note: Included by getModelFromHomology

28. Aminobutyraldehyde dehydrogenase (r_0201_EXP_2), EC 1.2.1.5
   4-aminobutanal + H2O + NAD → gamma-aminobutyrate + 2 H+ + NADH  (mitochondrion)
   Genes: RHTO_04310
   Rhea 19105; KEGG R02549; MetaNetX MNXR95191
   Note: Included by getModelFromHomology

29. Aminobutyraldehyde dehydrogenase (r_0201_EXP_3), EC 1.2.1.5
   4-aminobutanal + H2O + NAD → gamma-aminobutyrate + 2 H+ + NADH  (mitochondrion)
   Genes: RHTO_04425
   Rhea 19105; KEGG R02549; MetaNetX MNXR95191
   Note: Included by getModelFromHomology

30. Aminobutyraldehyde dehydrogenase (r_0201_EXP_4), EC 1.2.1.5
   4-aminobutanal + H2O + NAD → gamma-aminobutyrate + 2 H+ + NADH  (mitochondrion)
   Genes: RHTO_05838
   Rhea 19105; KEGG R02549; MetaNetX MNXR95191
   Note: Included by getModelFromHomology

31. glycine cleavage system (r_0501), EC 1.4.4.2, 1.8.1.4, 2.1.2.10
   L-glycine + NAD + THF → 5,10-methylenetetrahydrofolate + ammonium + carbon dioxide + NADH  (mitochondrion)
   Genes: RHTO_02808 and RHTO_01709 and RHTO_07893 and RHTO_06925
   Rhea 27758; MetaNetX MNXR100330
   Note: Included by getModelFromHomology

32. hydroxyacylglutathione hydrolase (r_0554), EC 3.1.2.6
   (R)-S-lactoylglutathione + H2O → (R)-lactate + glutathione + H+  (mitochondrion)
   Genes: RHTO_00838
   Rhea 25245; KEGG R01736; MetaNetX MNXR100353
   Note: Included by getModelFromHomology

33. (R)-lactate:ferricytochrome-c 2-oxidoreductase (r_0002), EC 1.1.2.4, 1.1.99.-
   (R)-lactate + 2 ferricytochrome c → 2 ferrocytochrome c + pyruvate  (mitochondrion)
   Genes: RHTO_02645 and RHTO_05208
   KEGG R00197;R00198; MetaNetX MNXR138960;MNXR142530
   Note: Included by getModelFromHomology

34. pyruvate dehydrogenase (r_0961), EC 1.2.4.1, 1.8.1.4, 2.3.1.12
   coenzyme A + NAD + pyruvate → acetyl-CoA + carbon dioxide + NADH  (mitochondrion)
   Genes: RHTO_07250 and RHTO_01852 and RHTO_07893 and RHTO_01754 and RHTO_03543
   Rhea 28042; KEGG R00209; MetaNetX MNXR102425
   Note: Included by getModelFromHomology

35. L-lactaldehyde:NADP+ 1-oxidoreductase (r_0688_EXP_1), EC 1.1.1.-, 1.1.1.21, 1.1.1.265, 1.1.1.283
   H+ + methylglyoxal + NADPH → (S)-lactaldehyde + NADP(+)  (cytoplasm)
   Genes: RHTO_00641
   Rhea 21748; KEGG R02260; MetaNetX MNXR101010
   Note: Included by getModelFromHomology

36. lactaldehyde dehydrogenase (r_0696)
   (S)-lactaldehyde + H2O + NAD → (S)-lactate + 2 H+ + NADH  (cytoplasm)
   Genes: RHTO_03406
   Rhea 14277; KEGG R01446; MetaNetX MNXR101018
   Note: Included by getModelFromHomology

37. (S)-lactate:ferricytochrome-c 2-oxidoreductase (r_0004), EC 1.1.2.3
   (S)-lactate [cytoplasm] + 2 ferricytochrome c [mitochondrion] → 2 ferrocytochrome c [mitochondrion] + pyruvate [cytoplasm]
   Genes: RHTO_05208 and RHTO_00251
   KEGG R00196; MetaNetX MNXR138562;MNXR138959
   Note: Included by getModelFromHomology

38. pyruvate carboxylase (r_0958_EXP_1), EC 6.4.1.1
   ATP + bicarbonate + pyruvate → ADP + H+ + oxaloacetate + phosphate  (cytoplasm)
   Genes: RHTO_01350
   Rhea 20844; KEGG R00344; MetaNetX MNXR102391
   Note: Included by getModelFromHomology

39. malate dehydrogenase, cytoplasmic (reversible) (r_0714_REV), EC 1.1.1.37
   H+ + NADH + oxaloacetate → (S)-malate + NAD  (cytoplasm)
   Genes: RHTO_03745
   Rhea 21432; KEGG R00342; MetaNetX MNXR101439
   Note: Included by getModelFromHomology

40. fumarase, cytoplasmic (reversible) (r_0452_REV), EC 4.2.1.2
   (S)-malate → fumarate + H2O  (cytoplasm)
   Genes: RHTO_05746
   Rhea 12460; KEGG R01082; MetaNetX MNXR99705
   Note: Included by getModelFromHomology

41. fumarase, cytoplasmic (r_0452), EC 4.2.1.2
   fumarate + H2O → (S)-malate  (cytoplasm)
   Genes: RHTO_05746
   Rhea 12460; KEGG R01082; MetaNetX MNXR99705
   Note: Included by getModelFromHomology

42. malate dehydrogenase, cytoplasmic (r_0714), EC 1.1.1.37
   (S)-malate + NAD → H+ + NADH + oxaloacetate  (cytoplasm)
   Genes: RHTO_03745
   Rhea 21432; KEGG R00342; MetaNetX MNXR101439
   Note: Included by getModelFromHomology

43. phosphoenolpyruvate carboxykinase (r_0884), EC 4.1.1.49
   ATP + oxaloacetate → ADP + carbon dioxide + phosphoenolpyruvate  (cytoplasm)
   Genes: RHTO_07480
   Rhea 18617; KEGG R00341; MetaNetX MNXR103099
   Note: Included by getModelFromHomology

44. pyruvate kinase (r_0962), EC 2.7.1.40
   ADP + H+ + phosphoenolpyruvate → ATP + pyruvate  (cytoplasm)
   Genes: RHTO_01610
   Rhea 18157; KEGG R00200; MetaNetX MNXR103371
   Note: Included by getModelFromHomology

45. pyruvate carboxylase (r_0958_EXP_2), EC 6.4.1.1
   ATP + bicarbonate + pyruvate → ADP + H+ + oxaloacetate + phosphate  (cytoplasm)
   Genes: RHTO_01732
   Rhea 20844; KEGG R00344; MetaNetX MNXR102391
   Note: Included by getModelFromHomology

46. oxaloacetate carboxy-lyase (pyruvate-forming) (r_4185), EC 4.1.3.17, 4.1.1.3
   H+ + oxaloacetate → carbon dioxide + pyruvate  (cytoplasm)
   Genes: RHTO_03212
   Rhea 15641; KEGG R00217; MetaNetX MNXR102097
   Note: Included by getModelFromHomology

47. pyruvate carboxylase (r_0958_EXP_3), EC 6.4.1.1
   ATP + bicarbonate + pyruvate → ADP + H+ + oxaloacetate + phosphate  (cytoplasm)
   Genes: RHTO_02628
   Rhea 20844; KEGG R00344; MetaNetX MNXR102391
   Note: Included by getModelFromHomology

48. malic enzyme (NADP) cytoplasmic (t_0027), EC 1.1.1.40
   (S)-malate + NADP(+) → carbon dioxide + NADPH + pyruvate  (cytoplasm)
   Genes: RHTO_03795
   Rhea 18253; KEGG R00216; MetaNetX MNXR101443

49. aldehyde dehydrogenase (acetaldehyde, NADP) (r_0173_EXP_1), EC 1.2.1.4
   acetaldehyde + H2O + NADP(+) → acetate + 2 H+ + NADPH  (cytoplasm)
   Genes: RHTO_04310
   Rhea 25298; KEGG R00711; MetaNetX MNXR95750
   Note: Included by getModelFromHomology

50. acetyl-CoA synthetase (r_0112), EC 6.2.1.1
   acetate + ATP + coenzyme A → acetyl-CoA + AMP + diphosphate  (cytoplasm)
   Genes: RHTO_08027
   Rhea 23176; KEGG R00235; MetaNetX MNXR95413
   Note: Included by getModelFromHomology

51. 2-isopropylmalate synthase (r_0024), EC 2.3.3.13
   3-methyl-2-oxobutanoate + acetyl-CoA + H2O → 2-isopropylmalate + coenzyme A + H+  (cytoplasm)
   Genes: RHTO_03109
   Rhea 21524; KEGG R01213; MetaNetX MNXR100879;MNXR132738
   Note: Included by getModelFromHomology

52. acetyl-CoA C-acetyltransferase (r_0103), EC 2.3.1.9
   2 acetyl-CoA → acetoacetyl-CoA + coenzyme A  (cytoplasm)
   Genes: RHTO_02048
   Rhea 21036; KEGG R00238; MetaNetX MNXR95194
   Note: Included by getModelFromHomology

53. acetyl-CoA carboxylase, reaction (r_0109), EC 6.3.4.14
   acetyl-CoA + ATP + bicarbonate → ADP + H+ + malonyl-CoA + phosphate  (cytoplasm)
   Genes: RHTO_02161 and RHTO_02004
   Rhea 11308; KEGG R00742; MetaNetX MNXR95219
   Note: Identified from homology to Yarrowia lipolytica

54. malate synthase (r_0716), EC 2.3.3.9
   acetyl-CoA + glyoxylate + H2O → (S)-malate + coenzyme A + H+  (cytoplasm)
   Genes: RHTO_01459
   Rhea 18181; KEGG R00472; MetaNetX MNXR101347
   Note: Included by getModelFromHomology

55. phosphate transacetylase (t_0082), EC 2.3.1.8
   acetyl-CoA + phosphate → acetyl-phosphate + coenzyme A  (cytoplasm)
   Rhea 19521; KEGG R00230; MetaNetX MNXR103319

56. phosphate transacetylase (reversible) (t_0082_REV), EC 2.3.1.8
   acetyl-phosphate + coenzyme A → acetyl-CoA + phosphate  (cytoplasm)
   Rhea 19521; KEGG R00230; MetaNetX MNXR103319

57. aldehyde dehydrogenase (acetaldehyde, NADP) (r_0173_EXP_2), EC 1.2.1.4
   acetaldehyde + H2O + NADP(+) → acetate + 2 H+ + NADPH  (cytoplasm)
   Genes: RHTO_04425
   Rhea 25298; KEGG R00711; MetaNetX MNXR95750
   Note: Included by getModelFromHomology

58. aldehyde dehydrogenase (acetaldehyde, NADP) (r_0173_EXP_3), EC 1.2.1.4
   acetaldehyde + H2O + NADP(+) → acetate + 2 H+ + NADPH  (cytoplasm)
   Genes: RHTO_05838
   Rhea 25298; KEGG R00711; MetaNetX MNXR95750
   Note: Included by getModelFromHomology

59. aldehyde dehydrogenase (indole-3-acetaldehyde, NADP) (r_0177_EXP_1), EC 1.2.1.4
   H2O + indol-3-ylacetaldehyde + NADP(+) → 2 H+ + indole-3-acetate + NADPH  (cytoplasm)
   Genes: RHTO_04310
   MetaNetX MNXR95746
   Note: Included by getModelFromHomology

60. aldehyde dehydrogenase (indole-3-acetaldehyde, NADP) (r_0177_EXP_2), EC 1.2.1.4
   H2O + indol-3-ylacetaldehyde + NADP(+) → 2 H+ + indole-3-acetate + NADPH  (cytoplasm)
   Genes: RHTO_04425
   MetaNetX MNXR95746
   Note: Included by getModelFromHomology

61. aldehyde dehydrogenase (indole-3-acetaldehyde, NADP) (r_0177_EXP_3), EC 1.2.1.4
   H2O + indol-3-ylacetaldehyde + NADP(+) → 2 H+ + indole-3-acetate + NADPH  (cytoplasm)
   Genes: RHTO_05838
   MetaNetX MNXR95746
   Note: Included by getModelFromHomology

62. L-lactaldehyde:NADP+ 1-oxidoreductase (r_0688_EXP_2), EC 1.1.1.-, 1.1.1.21, 1.1.1.265, 1.1.1.283
   H+ + methylglyoxal + NADPH → (S)-lactaldehyde + NADP(+)  (cytoplasm)
   Genes: RHTO_03406
   Rhea 21748; KEGG R02260; MetaNetX MNXR101010
   Note: Included by getModelFromHomology

63. L-lactaldehyde:NADP+ 1-oxidoreductase (r_0688_EXP_3), EC 1.1.1.-, 1.1.1.21, 1.1.1.265, 1.1.1.283
   H+ + methylglyoxal + NADPH → (S)-lactaldehyde + NADP(+)  (cytoplasm)
   Genes: RHTO_03963
   Rhea 21748; KEGG R02260; MetaNetX MNXR101010
   Note: Included by getModelFromHomology

64. malate synthase (r_0717), EC 2.3.3.9
   acetyl-CoA + glyoxylate + H2O → (S)-malate + coenzyme A + H+  (peroxisome)
   Genes: RHTO_01459
   Rhea 18181; KEGG R00472; MetaNetX MNXR101347
   Note: Included by getModelFromHomology

65. malate dehydrogenase, peroxisomal (r_0715), EC 1.1.1.37
   (S)-malate + NAD → H+ + NADH + oxaloacetate  (peroxisome)
   Genes: RHTO_03745
   Rhea 21432; KEGG R00342; MetaNetX MNXR101439
   Note: Included by getModelFromHomology

66. malate dehydrogenase, peroxisomal (reversible) (r_0715_REV), EC 1.1.1.37
   H+ + NADH + oxaloacetate → (S)-malate + NAD  (peroxisome)
   Genes: RHTO_03745
   Rhea 21432; KEGG R00342; MetaNetX MNXR101439
   Note: Included by getModelFromHomology

67. tetrahydrofolate aminomethyltransferase (r_1030), EC 1.4.4.2, 1.8.1.4, 2.1.2.10
   5,10-methenyl-THF + H2O → 5-formyltetrahydrofolic acid + H+  (mitochondrion)
   Genes: RHTO_02808 and RHTO_01709 and RHTO_07893 and RHTO_06925
   Rhea 34767; KEGG R02300; MetaNetX MNXR99614
   Note: Included by getModelFromHomology

68. (R)-lactate:ferricytochrome-c 2-oxidoreductase (r_0001_EXP_1), EC 1.1.2.4, 1.1.99.-
   (R)-lactate [cytoplasm] + 2 ferricytochrome c [mitochondrion] → 2 ferrocytochrome c [mitochondrion] + pyruvate [cytoplasm]
   Genes: RHTO_06352 and RHTO_05208
   KEGG R00197;R00198; MetaNetX MNXR138960;MNXR142530
   Note: Included by getModelFromHomology

69. (R)-lactate:ferricytochrome-c 2-oxidoreductase (r_0001_EXP_2), EC 1.1.2.4, 1.1.99.-
   (R)-lactate [cytoplasm] + 2 ferricytochrome c [mitochondrion] → 2 ferrocytochrome c [mitochondrion] + pyruvate [cytoplasm]
   Genes: RHTO_05208 and RHTO_02645
   KEGG R00197;R00198; MetaNetX MNXR138960;MNXR142530
   Note: Included by getModelFromHomology

70. fumarase (r_0451), EC 4.2.1.2
   fumarate + H2O → (S)-malate  (mitochondrion)
   Genes: RHTO_05746
   Rhea 12460; KEGG R01082; MetaNetX MNXR99705
   Note: Included by getModelFromHomology

71. fumarase (reversible) (r_0451_REV), EC 4.2.1.2
   (S)-malate → fumarate + H2O  (mitochondrion)
   Genes: RHTO_05746
   Rhea 12460; KEGG R01082; MetaNetX MNXR99705
   Note: Included by getModelFromHomology

72. malate dehydrogenase (r_0713), EC 1.1.1.37
   (S)-malate + NAD → H+ + NADH + oxaloacetate  (mitochondrion)
   Genes: RHTO_04363
   Rhea 21432; KEGG R00342; MetaNetX MNXR101439
   Note: Included by getModelFromHomology

73. malate dehydrogenase (reversible) (r_0713_REV), EC 1.1.1.37
   H+ + NADH + oxaloacetate → (S)-malate + NAD  (mitochondrion)
   Genes: RHTO_04363
   Rhea 21432; KEGG R00342; MetaNetX MNXR101439
   Note: Included by getModelFromHomology

74. malic enzyme (NAD) (r_0718), EC 1.1.1.38
   (S)-malate + NAD → carbon dioxide + NADH + pyruvate  (mitochondrion)
   Genes: RHTO_07218
   Rhea 12653; KEGG R00214; MetaNetX MNXR101446
   Note: Included by getModelFromHomology

75. malic enzyme (NADP) (r_0719), EC 1.1.1.38
   (S)-malate + NADP(+) → carbon dioxide + NADPH + pyruvate  (mitochondrion)
   Genes: RHTO_07218
   Rhea 18253; KEGG R00216; MetaNetX MNXR101443
   Note: Included by getModelFromHomology

76. glycine-cleavage complex (lipoamide) (r_0504), EC 1.4.4.2, 1.8.1.4, 2.1.2.10
   H+ + L-glycine + lipoamide → carbon dioxide + S(8)-aminomethyldihydrolipoamide  (mitochondrion)
   Genes: RHTO_02808 and RHTO_01709 and RHTO_07893 and RHTO_06925
   MetaNetX MNXR100065
   Note: Included by getModelFromHomology

77. glycine-cleavage system (lipoamide) (r_0509), EC 1.4.4.2, 1.8.1.4, 2.1.2.10
   S(8)-aminomethyldihydrolipoamide + THF → 5,10-methylenetetrahydrofolate + ammonium + dihydrolipoamide  (mitochondrion)
   Genes: RHTO_02808 and RHTO_01709 and RHTO_07893 and RHTO_06925
   MetaNetX MNXR100064
   Note: Included by getModelFromHomology

78. glycine-cleavage complex (lipoamide) (r_0505_EXP_1), EC 1.2.4.2, 1.4.4.2, 1.8.1.4, 2.1.2.10, 2.3.1.61
   dihydrolipoamide + NAD → H+ + lipoamide + NADH  (mitochondrion)
   Genes: RHTO_02312 and RHTO_07893 and RHTO_04225
   Rhea 33059; KEGG R01698; MetaNetX MNXR100066
   Note: Included by getModelFromHomology

79. oxoglutarate dehydrogenase (lipoamide) (r_0832), EC 1.2.4.2, 1.8.1.4, 2.3.1.61
   2-oxoglutarate + H+ + lipoamide → carbon dioxide + S(8)-succinyldihydrolipoamide  (mitochondrion)
   Genes: RHTO_02312 and RHTO_07893 and RHTO_07860
   MetaNetX MNXR95657
   Note: Included by getModelFromHomology

80. oxoglutarate dehydrogenase (dihydrolipoamide S-succinyltransferase) (r_0831), EC 1.2.4.2, 1.8.1.4, 2.3.1.61
   coenzyme A + S(8)-succinyldihydrolipoamide → dihydrolipoamide + succinyl-CoA  (mitochondrion)
   Genes: RHTO_02312 and RHTO_07893 and RHTO_07860
   MetaNetX MNXR95656
   Note: Included by getModelFromHomology

81. glycine-cleavage complex (lipoamide) (r_0505_EXP_2), EC 1.2.4.2, 1.4.4.2, 1.8.1.4, 2.1.2.10, 2.3.1.61
   dihydrolipoamide + NAD → H+ + lipoamide + NADH  (mitochondrion)
   Genes: RHTO_02312 and RHTO_07893 and RHTO_07860
   Rhea 33059; KEGG R01698; MetaNetX MNXR100066
   Note: Included by getModelFromHomology

82. glycine-cleavage complex (lipoamide) (r_0505_EXP_3), EC 1.2.4.2, 1.4.4.2, 1.8.1.4, 2.1.2.10, 2.3.1.61
   dihydrolipoamide + NAD → H+ + lipoamide + NADH  (mitochondrion)
   Genes: RHTO_02808 and RHTO_01709 and RHTO_07893 and RHTO_06925
   Rhea 33059; KEGG R01698; MetaNetX MNXR100066
   Note: Included by getModelFromHomology

83. glycine-cleavage complex (lipoamide) (r_0505_EXP_4), EC 1.2.4.2, 1.4.4.2, 1.8.1.4, 2.1.2.10, 2.3.1.61
   dihydrolipoamide + NAD → H+ + lipoamide + NADH  (mitochondrion)
   Genes: RHTO_07860
   Rhea 33059; KEGG R01698; MetaNetX MNXR100066
   Note: Included by getModelFromHomology

84. glycine-cleavage complex (lipoylprotein) (r_0506), EC 1.4.4.2, 1.8.1.4, 2.1.2.10
   H+ + L-glycine + lipoylprotein → carbon dioxide + S(8)-aminomethyldihydrolipoylprotein  (mitochondrion)
   Genes: RHTO_02808 and RHTO_01709 and RHTO_07893 and RHTO_06925
   KEGG R03425; MetaNetX MNXR100067;MNXR136497
   Note: Included by getModelFromHomology

85. glycine-cleavage complex (lipoylprotein) (r_0507), EC 1.4.4.2, 1.8.1.4, 2.1.2.10
   S(8)-aminomethyldihydrolipoylprotein + THF → 5,10-methylenetetrahydrofolate + ammonium + dihydrolipoylprotein  (mitochondrion)
   Genes: RHTO_02808 and RHTO_01709 and RHTO_07893 and RHTO_06925
   KEGG R04125; MetaNetX MNXR100068;MNXR139249;MNXR142211
   Note: Included by getModelFromHomology

86. glycine-cleavage complex (lipoylprotein) (r_0508), EC 1.4.4.2, 1.8.1.4, 2.1.2.10
   dihydrolipoylprotein + NAD → H+ + lipoylprotein + NADH  (mitochondrion)
   Genes: RHTO_02808 and RHTO_01709 and RHTO_07893 and RHTO_06925
   KEGG R03815; MetaNetX MNXR100069
   Note: Included by getModelFromHomology

87. hydroxyacylglutathione hydrolase (r_0553), EC 3.1.2.6
   (R)-S-lactoylglutathione + H2O → (R)-lactate + glutathione + H+  (cytoplasm)
   Genes: RHTO_00838
   Rhea 25245; KEGG R01736; MetaNetX MNXR100353
   Note: Included by getModelFromHomology

88. lactoylglutathione lyase (r_0697_EXP_1), EC 4.4.1.5
   glutathione + methylglyoxal → (R)-S-lactoylglutathione  (cytoplasm)
   Genes: RHTO_02522
   Rhea 19069; KEGG R02530; MetaNetX MNXR100355
   Note: Included by getModelFromHomology

89. lactoylglutathione lyase (r_0697_EXP_2), EC 4.4.1.5
   glutathione + methylglyoxal → (R)-S-lactoylglutathione  (cytoplasm)
   Genes: RHTO_06289
   Rhea 19069; KEGG R02530; MetaNetX MNXR100355
   Note: Included by getModelFromHomology

Genes: RHTO_06352, RHTO_05208, RHTO_02645, RHTO_00251, RHTO_03109, RHTO_02048, RHTO_02004, RHTO_02161, RHTO_07106, RHTO_08027, RHTO_04310, RHTO_04425, RHTO_05838, RHTO_02062, RHTO_05746, RHTO_02808, RHTO_01709, RHTO_07893, RHTO_06925, RHTO_02312, RHTO_04225, RHTO_07860, RHTO_06979, RHTO_00838, RHTO_00641, RHTO_03406, RHTO_03963, RHTO_02522, RHTO_06289, RHTO_04363, RHTO_03745, RHTO_01459, RHTO_07218, RHTO_07480, RHTO_01350, RHTO_01732, RHTO_02628, RHTO_07250, RHTO_01852, RHTO_01754, RHTO_03543, RHTO_01610, RHTO_03212, RHTO_03795